Phenylalanine, tyrosine and tryptophan biosynthesis in Rothia dentocariosa ATCC 17931
Subsystem of KBase model GCF_000164695.2, a genome-scale metabolic model of Rothia dentocariosa ATCC 17931. It holds 19 reactions and 16 genes.
The model file names no subsystems; reactions are grouped by the subsystem or pathway that their identifiers have in BiGG, VMH, KEGG or MetaCyc, so a group may be only a fragment of its pathway.

- NADP + Pretyrosine → NADPH + CO2 + L-Tyrosine in the cytosol. L-arogenate:NADP+ oxidoreductase (EC 1.3.1.78, 1.3.1.79), encoded by HMPREF0733_RS07755. KEGG R00733.
- ATP + Shikimate ⇌ ADP + H+ + 3-phosphoshikimate in the cytosol. ATP:shikimate 3-phosphotransferase (EC 2.7.1.71), encoded by HMPREF0733_RS09570. KEGG R02412.
- Phosphoenolpyruvate + 3-phosphoshikimate ⇌ Phosphate + 5-O--1-Carboxyvinyl-3-phosphoshikimate in the cytosol. Phosphoenolpyruvate:3-phosphoshikimate 5-O-(1-carboxyvinyl)-transferase (EC 2.5.1.19), encoded by aroA [HMPREF0733_RS00160]. KEGG R03460.
- 5-O--1-Carboxyvinyl-3-phosphoshikimate → Phosphate + Chorismate in the cytosol. 5-O-(1-Carboxyvinyl)-3-phosphoshikimate phosphate-lyase (chorismate-forming) (EC 4.2.3.5), encoded by aroC [HMPREF0733_RS09575]. KEGG R01714.
- L-Glutamine + Chorismate → Pyruvate + L-Glutamate + H+ + Anthranilate in the cytosol. Chorismate pyruvate-lyase (amino-accepting) (EC 4.1.3.27), encoded by HMPREF0733_RS04495 and HMPREF0733_RS08695. KEGG R00986.
- Anthranilate + PRPP → PPi + H+ + N-5-phosphoribosyl-anthranilate in the cytosol. N-(5-Phospho-D-ribosyl)anthranilate:pyrophosphate phosphoribosyl-transferase (EC 2.4.2.18), encoded by trpD [HMPREF0733_RS09240]. KEGG R01073.
- N-5-phosphoribosyl-anthranilate → 1-(2-carboxyphenylamino)-1-deoxyribulose 5-phosphate in the cytosol. N-(5-Phospho-beta-D-ribosyl)anthranilate ketol-isomerase (EC 5.3.1.24), no gene assigned. KEGG R03509.
- H+ + 1-(2-carboxyphenylamino)-1-deoxyribulose 5-phosphate → H2O + CO2 + Indoleglycerol phosphate in the cytosol. 1-(2-Carboxyphenylamino)-1-deoxy-D-ribulose-5-phosphate carboxy-lyase(cyclizing) (EC 4.1.1.48), encoded by trpC [HMPREF0733_RS08710]. KEGG R03508.
- Indoleglycerol phosphate ⇌ Glyceraldehyde3-phosphate + indol in the cytosol. (1S,2R)-1-C-(indol-3-yl)glycerol 3-phosphate D-glyceraldehyde-3-phosphate-lyase (EC 4.1.2.8, 4.2.1.20), encoded by trpA [HMPREF0733_RS08720] and trpB [HMPREF0733_RS08715]. KEGG R02340.
- L-Serine + indol → H2O + L-Tryptophan in the cytosol. L-serine hydro-lyase (adding indole; L-tryptophan-forming) (EC 4.2.1.122, 4.2.1.20), encoded by trpA [HMPREF0733_RS08720] and trpB [HMPREF0733_RS08715]. KEGG R00674.
- NH3 + Chorismate → H2O + Pyruvate + H+ + Anthranilate in the cytosol. chorismate pyruvate-lyase (amino-accepting; anthranilate-forming) (EC 4.1.3.27), encoded by HMPREF0733_RS04495 and HMPREF0733_RS08695. KEGG R00985.
- Chorismate → Prephenate in the cytosol. Chorismate pyruvatemutase (EC 5.4.99.5), no gene assigned. KEGG R01715.
- H+ + Prephenate → H2O + CO2 + Phenylpyruvate in the cytosol. prephenate hydro-lyase (decarboxylating; phenylpyruvate-forming) (EC 4.2.1.51, 4.2.1.91), encoded by pheA [HMPREF0733_RS03565]. KEGG R01373.
- NADP + Prephenate → NADPH + CO2 + p-hydroxyphenylpyruvate in the cytosol. Prephenate:NADP+ oxidoreductase(decarboxylating) (EC 1.3.1.13), no gene assigned. KEGG R01730.
- NADP + Shikimate ⇌ NADPH + H+ + 3-Dehydroshikimate in the cytosol. Shikimate:NADP+ 3-oxidoreductase (EC 1.1.1.25, 1.1.1.282), encoded by HMPREF0733_RS09580 or HMPREF0733_RS04190. KEGG R02413.
- H2O + Phosphoenolpyruvate + D-Erythrose4-phosphate → Phosphate + DAHP in the cytosol. Phosphoenolpyruvate:D-erythrose-4-phosphate C-(1-carboxyvinyl)transferase (phosphate hydrolysing, 2-carboxy-2-oxoethyl-forming) (EC 2.5.1.54, 4.1.2.15), encoded by HMPREF0733_RS07885. KEGG R01826.
- DAHP → Phosphate + 5-Dehydroquinate in the cytosol. 2-Dehydro-3-deoxy-D-arabino-heptonate 7-phosphate phosphate-lyase (cyclyzing) (EC 4.2.3.4), encoded by aroB [HMPREF0733_RS09565]. KEGG R03083.
- 5-Dehydroquinate → H2O + 3-Dehydroshikimate in the cytosol. 3-Dehydroquinate hydro-lyase (EC 4.2.1.10), encoded by aroQ [HMPREF0733_RS02230]. KEGG R03084.
- NAD + Pretyrosine → NADH + CO2 + L-Tyrosine in the cytosol. L-arogenate:NAD+ oxidoreductase (EC 1.3.1.43, 1.3.1.79), encoded by HMPREF0733_RS07755. KEGG R00732.

Genes: trpA, trpB, HMPREF0733_RS07755, HMPREF0733_RS09570, aroB, HMPREF0733_RS04495, HMPREF0733_RS08695, HMPREF0733_RS09580, HMPREF0733_RS04190, pheA, aroC, trpD, aroA, aroQ, HMPREF0733_RS07885, trpC